AGORA2 Streptococcus pneumoniae GA47179: Arginine and proline metabolism
Organism: Streptococcus pneumoniae GA47179
14 reactions and 10 genes.

1. 5-deoxyadenosine nuclosidase (5DOAN)
   5-Deoxyadenosine + H2O => 5-deoxyribose + Adenine  (cytosol)

2. Adenosylmethionine Decarboxylase (ADMDC), EC 4.1.1.50
   S-Adenosyl-L-methionine + H+ => S-Adenosylmethioninamine + CO2  (cytosol)

3. Arginine deiminase (ARGDA), EC 3.5.3.6
   L-arginine + H2O => L-citrulline + Ammonium  (cytosol)
   Genes: CN31_RS13400

4. arginine decarboxylase (ARGDC), EC 4.1.1.19
   L-arginine + H+ => agmatinium(2+) + CO2  (cytosol)
   Genes: CN31_RS07135

5. Agmantine deiminase (AGMD), EC 3.5.3.12
   agmatinium(2+) + H2O => N-Carbamoylputrescine + Ammonium  (cytosol)
   Genes: CN31_RS07165

6. Carbamate kinase (CBMKr), EC 2.7.2.2
   ATP + CO2 + Ammonium <=> ADP + Carbamoyl phosphate + 2 H+  (cytosol)
   Genes: CN31_RS13410

7. L-Erythro-4-Hydroxyglutamate:2-Oxoglutarate Aminotransferase (EHGLAT), EC 2.6.1.1
   2-Oxoglutarate + erythro-4-hydroxy-L-glutamate(1-) => 4-hydroxy-2-oxoglutarate(2-) + L-glutamate  (cytosol)
   Genes: CN31_RS10140

8. 2-dehydro-3-deoxy-phosphogluconate aldolase (DDPGA), EC 4.1.2.14
   4-hydroxy-2-oxoglutarate(2-) <=> glyoxylate + Pyruvate  (cytosol)
   Genes: CN31_RS04455 and CN31_RS04455

9. glutamate 5-kinase (GLU5K), EC 2.7.2.11
   ATP + L-glutamate => ADP + L-Glutamate 5-phosphate  (cytosol)
   Genes: 760829.3.840.peg

10. Glutamate-5-semialdehyde dehydrogenase, reversible (G5SDr), EC 1.2.1.41
   L-Glutamate 5-phosphate + H+ + NADPH <=> L-Glutamate 5-semialdehyde + NADP+ + phosphate  (cytosol)
   Genes: 760829.3.841.peg

11. methylthioadenosine nucleosidase (MTAN), EC 3.2.2.16
   5-Methylthioadenosine + H2O => 5-Methylthio-D-ribose + Adenine  (cytosol)
   Genes: CN31_RS07495 and CN31_RS07495

12. ornithine transaminase (ORNTA), EC 2.6.1.13
   2-Oxoglutarate + Ornithine => L-Glutamate 5-semialdehyde + L-glutamate  (cytosol)

13. L-ProlineNADP+ 5-oxidoreductase (P5CRyr), EC 1.5.1.2
   NADP+ + L-proline <=> 1-Pyrroline-5-carboxylate + 2 H+ + NADPH  (cytosol)
   Genes: CN31_RS07225

14. L-ProlineNAD+ 5-Oxidoreductase (PRO1x), EC 1.5.1.2, 1.5.99.8
   NAD+ + L-proline => 1-Pyrroline-5-carboxylate + 2 H+ + NADH  (cytosol)
   Genes: CN31_RS07225